bg11-EX_photon_e:127.48-EX_fe2_e:6.61eminus05-EX_fe3_e:6.02eminus05-deletion_IsiA_24h_30Context_Model (extrevaro/e-merlin): Nitrogen metabolism
Organism: an organism or community that the file does not name
5 reactions and 5 genes.
The model file names no subsystems; reactions are grouped by the subsystem or pathway that their identifiers have in BiGG, VMH, KEGG or MetaCyc, so a group may be only a fragment of its pathway.

1. Carbamate kinase, EC 2.7.2.2
   ATP C10H12N5O13P3 + CO2 + Ammonium → ADP C10H12N5O10P2 + 2 H+ + Carbamoyl phosphate  (cytosol)
   Genes: SGL_RS18255

2. Glycine cleavage system, cytosol, EC 1.4.4.2, 1.8.1.4, 2.1.2.10
   Nicotinamide adenine dinucleotide - reduced + CO2 + Ammonium + 5,10-Methylenetetrahydrofolate → Nicotinamide adenine dinucleotide + 5,6,7,8-Tetrahydrofolate + Glycine  (cytosol)
   Genes: SGL_RS12745

3. L-glutamate ferredoxin oxidoreductase, EC 1.4.7.1
   2 H+ + 2-Oxoglutarate + 2 Reduced ferredoxin + L-Glutamine → 2 L-Glutamate + 2 Oxidized ferredoxin  (cytosol)
   Genes: SGL_RS17380

4. Ferredoxin-nitrate reductase, EC 1.7.7.2
   2 H+ + 2 Reduced ferredoxin + Nitrate → H2O + 2 Oxidized ferredoxin + Nitrite  (cytosol)
   Genes: SGL_RS06575

5. Ferredoxin-Nitrite Reductase, EC 1.7.7.1
   8 H+ + 6 Reduced ferredoxin + Nitrite → 2 H2O + Ammonium + 6 Oxidized ferredoxin  (cytosol)
   Genes: SGL_RS14775